AGORA2 Helicobacter pylori HP116Bi: Reactions with no subsystem
Organism: Helicobacter pylori HP116Bi
1 reaction.

1. bio1
   0.0030965 10-Formyltetrahydrofolate + 0.0030965 2-Demethylmenaquinone 8 + 0.0030965 5-Methyltetrahydrofolate + 0.0030965 acyl carrier protein + 0.025011 Peptidoglycan polymer (n subunits) + 0.0030965 Adenosylcobalamin + 0.42793 L-alanine + 0.0030965 S-Adenosyl-L-methionine + 0.2467 L-arginine + 0.20083 L-asparagine + 0.20083 L-aspartate + 40.1102 ATP + 0.0030965 calcium(2+) + 0.0030965 Chloride + 0.010648 cardiolipin (tetraoctadecanoyl, n-C18:0) + 0.010648 cardiolipin (14-methyl-hexadecanoyl, anteiso-C17) + 0.010648 cardiolipin (15-methyl-hexadecanoyl, iso-C17) + 0.0030965 CoA + 0.0030965 Co2+ + 0.025011 core oligosaccharide lipid A + 0.084104 CTP + 0.0030965 Cu2+ + 0.076147 L-cysteine + 0.019483 dATP + 0.012562 dCTP + 0.012562 dGTP + DNA replication + 0.02504 dTDP-L-rhamnose + 0.019483 dTTP + 0.0030965 FAD + 0.0030965 Fe2+ + 0.0030965 Fe3+ + 0.21909 L-glutamine + 0.21909 L-glutamate + 0.50987 Glycine + 0.0030965 Reduced glutathione + 0.13541 GTP + 35.5403 H2O + 0.079264 L-histidine + 0.2418 L-isoleucine + 0.0030965 potassium + 0.02504 KDO(2)-lipid IV(A) with laurate + 0.37539 L-leucine + 0.28544 L-lysine + 0.1278 L-methionine + 0.0030965 magnesium + 0.0030965 Mn2+ + 0.0030965 Menaquinone 8 + 0.0030965 NAD+ + 0.0030965 NADP+ + 0.010648 phosphatidylethanolamine (dioctadecanoyl, n-C18:0) + 0.010648 Phosphatidylethanolamine (14-methyl-hexadecanoyl, anteiso-C17) + 0.010648 Phosphatidylethanolamine (15-methyl-hexadecanoyl, iso-C17) + 0.010648 Phosphatidylglycerol (dioctadecanoyl, n-C18:0) + 0.010648 Phosphatidylglycerol (14-methyl-hexadecanoyl, anteiso-C17) + 0.010648 Phosphatidylglycerol (15-methyl-hexadecanoyl, iso-C17) + 0.15452 L-phenylalanine + 0.0030965 Protoheme + 0.18435 L-proline + Protein biosynthesis + 0.0030965 Putrescine + 0.0030965 Pyridoxal 5-phosphate + 0.0030965 Ubiquinone-8 + 0.0030965 Riboflavin + RNA transcription + 0.17946 L-serine + 0.0030965 Siroheme + 0.0030965 sulfate + 0.0030965 Spermidine + 0.0030965 5,6,7,8-Tetrahydrofolate + 0.0030965 Thiamine diphosphate + 0.21107 L-threonine + 0.047202 L-tryptophan + 0.12068 L-tyrosine + 0.025011 Undecaprenyl diphosphate + 0.090832 UTP + 0.35223 L-valine + 0.0030965 Zinc → 0.025011 Peptidoglycan polymer (n-1 subunits) + 40 ADP + 0.0030965 apoprotein + Produced biomass + 0.0030965 Cobinamide + 0.0030965 5,6-Dimethylbenzimidazole + 40 H+ + 39.9969 phosphate + 0.48461 Diphosphate  (cytoplasm)